One subsystem of Generated by homology with MetaCyc database (JunGeng/Microbiota-D3), a genome-scale metabolic model of Veillonella parvula DSM 2008: 5 reactions and 6 genes.

1. glutamate-1-semialdehyde aminotransferase;glutamate-1-semialdehyde 2,1-aminomutase, EC 5.4.3.8
   (S)-4-amino-5-oxopentanoate => 5-aminolevulinate  (system)
   Genes: hemL [WP_012864736.1]

2. porphobilinogen synthase, EC 4.2.1.24
   2 5-aminolevulinate => porphobilinogen + H+ + 2 H2O  (system)
   Genes: hemB [WP_008602583.1]

3. porphobilinogen deaminase;hydroxymethylbilane synthase, EC 2.5.1.61
   4 porphobilinogen + H2O => 4 ammonium + preuroporphyrinogen  (system)
   Genes: hemC [WP_004695234.1]

4. glutamatemdashtRNA ligase;glutamyl-tRNAGlu synthetase, EC 6.1.1.17
   ATP + L-glutamate + GLT-tRNAs => AMP + Charged-GLT-tRNAs + diphosphate  (system)
   Genes: gltX [WP_012864442.1] or gluQRS [WP_012864513.1]

5. glutamyl-tRNA reductase, EC 1.2.1.70
   Charged-GLT-tRNAs + NADPH + H+ => GLT-tRNAs + (S)-4-amino-5-oxopentanoate + NADP+  (system)
   Genes: hemA [WP_004695233.1]

Genes: hemL, gltX, gluQRS, hemA, hemB, hemC

Subsystem: tetrapyrrole biosynthesis I (from glutamate)